Path2Models BMID000000141489: Glycerolipid metabolism
Organism: Paenibacillus mucilaginosus 3016
10 reactions and 12 genes.
The model assigns no subsystems; reactions are grouped by the KEGG pathway of their KEGG reaction, so a group may be only a fragment of its pathway. Arrows are two-way because the pipeline did not curate directions.

1. ATP:(R)-glycerate 3-phosphotransferase, EC 2.7.1.31
   H(+) + 3-phospho-D-glycerate + ADP <-> D-glycerate + ATP  (intracellular)
   Genes: PM3016_4297
   KEGG R01514

2. UDP-6-sulfo-6-deoxyglucose sulfohydrolase, EC 3.13.1.1
   H2O + UDP-alpha-D-6-sulfoquinovose <-> UDP-D-glucose(2-) + HSO(3)(-)  (intracellular)
   Genes: PM3016_4016
   KEGG R05775

3. UDPglucose:1,2-diacylglycerol 3-D-glucosyltransferase, EC 2.4.1.157
   H(+) + UDP + 3-D-Glucosyl-1,2-diacylglycerol <-> UDP-D-glucose(2-) + 1,2-diacyl-sn-glycerol  (intracellular)
   Genes: PM3016_312 or PM3016_632
   KEGG R02689

4. ATP:1,2-diacylglycerol 3-phosphotransferase, EC 2.7.1.107
   H(+) + a 1,2-diacylglycerol-3-phosphate + ADP <-> ATP + 1,2-diacyl-sn-glycerol  (intracellular)
   Genes: PM3016_5561
   KEGG R02240

5. 1,2-diacyl-sn-glycerol 3-phosphate phosphohydrolase, EC 3.1.3.4, 3.1.3.81
   1,2-diacyl-sn-glycerol + phosphate <-> a 1,2-diacylglycerol-3-phosphate + H2O  (intracellular)
   Genes: PM3016_5561
   KEGG R02239

6. acyl-CoA:1-acyl-sn-glycerol-3-phosphate 2-O-acyltransferase, EC 2.3.1.51
   a 1,2-diacylglycerol-3-phosphate + CoA <-> 1-acyl-sn-glycerol 3-phosphate + acyl-CoA  (intracellular)
   Genes: PM3016_3003
   KEGG R02241

7. acyl-CoA:sn-glycerol-3-phosphate 1-O-acyltransferase, EC 2.3.1.15
   CoA + 1-acyl-sn-glycerol 3-phosphate <-> acyl-CoA + sn-glycerol 3-phosphate(2-)  (intracellular)
   Genes: PM3016_3010 or PM3016_5204
   KEGG R00851

8. ATP:glycerol 3-phosphotransferase, EC 2.7.1.30
   H(+) + sn-glycerol 3-phosphate(2-) + ADP <-> ATP + alditol  (intracellular)
   Genes: PM3016_7357
   KEGG R00847

9. sn-glycerol-3-phosphate phosphohydrolase, EC 3.1.3.21
   H2O + sn-glycerol 3-phosphate(2-) <-> alditol + phosphate  (intracellular)
   Genes: PM3016_7357
   KEGG R00841

10. Digalactosyl-diacylglycerol galactohydrolase, EC 3.2.1.22
   3-[alpha-D-galactosyl-(1->6)-beta-D-galactosyl]-1,2-diacyl-sn-glycerol + H2O <-> D-galactopyranose + 1,2-diacyl-3-beta-D-galactosyl-sn-glycerol  (intracellular)
   Genes: PM3016_1859 or PM3016_5955 or PM3016_602
   KEGG R04470

Genes: PM3016_4297, PM3016_4016, PM3016_312, PM3016_632, PM3016_3003, PM3016_3010, PM3016_5204, PM3016_7357, PM3016_1859, PM3016_5955, PM3016_602, PM3016_5561